Cardiolipin Biosynthesis CL(8:0/11:0/15:0/i-16:0) (SMP0226662)

Organism: Homo sapiens
Category: Metabolite Pathway / Metabolic

Summary:
Cardiolipin (CL) is an important component of the inner mitochondrial membrane where it constitutes about 20% of the total lipid composition. It is essential for the optimal function of numerous enzymes that are involved in mitochondrial energy metabolism (Wikipedia). Cardiolipin biosynthesis occurs mainly in the mitochondria, but there also exists an alternative synthesis route for CDP-diacylglycerol that takes place in the endoplasmic reticulum. This second route may supplement this pathway. All membrane-localized enzymes are coloured dark green in the image. First, dihydroxyacetone phosphate (or glycerone phosphate) from glycolysis is used by the cytosolic enzyme glycerol-3-phosphate dehydrogenase [NAD(+)] to synthesize sn-glycerol 3-phosphate. Second, the mitochondrial outer membrane enzyme glycerol-3-phosphate acyltransferase esterifies an acyl-group to the sn-1 position of sn-glycerol 3-phosphate to form 1-acyl-sn-glycerol 3-phosphate (lysophosphatidic acid or LPA). Third, the enzyme 1-acyl-sn-glycerol-3-phosphate acyltransferase converts LPA into phosphatidic acid (PA or 1,2-diacyl-sn-glycerol 3-phosphate) by esterifying an acyl-group to the sn-2 position of the glycerol backbone. PA is then transferred to the inner mitochondrial membrane to continue cardiolipin synthesis. Fourth, magnesium-dependent phosphatidate cytidylyltransferase catalyzes the conversion of PA into CDP-diacylglycerol. Fifth, CDP-diacylglycerol--glycerol-3-phosphate 3-phosphatidyltransferase synthesizes phosphatidylglycerophosphate (PGP). Sixth, phosphatidylglycerophosphatase and protein-tyrosine phosphatase dephosphorylates PGP to form phosphatidylglycerol (PG). Last, cardiolipin synthase catalyzes the synthesis of cardiolipin by transferring a phosphatidyl group from a second CDP-diacylglycerol to PG. It requires a divalent metal cation cofactor.

References:
PMID 16678169, PMID 21173190, PMID 22409430, PMID 18238778, PMID 24549054, PMID 7772607, PMID 14702039, PMID 17974005